EMBL GEMs Nitrosospira multiformis Nl1: Folate Metabolism
Organism: Nitrosospira multiformis Nl1
11 reactions and 7 genes.
The model file names no subsystems; reactions are grouped by the subsystem or pathway that their identifiers have in BiGG, VMH, KEGG or MetaCyc, so a group may be only a fragment of its pathway.

reaction | equation | compartment | EC | gene rule | PMID
GCALDD: Glycolaldehyde dehydrogenase | Glycolaldehyde + H2O + NAD+ → Glycolate + 2 H+ + NADH | cytosol | 1.2.1.21 | - | -
HPPK: 2-amino-4-hydroxy-6-hydroxymethyldihydropteridine diphosphokinase | ATP + 2 Amino 4 hydroxy 6 hydroxymethyl 7 8 dihydropteridine → AMP + H+ + 2 Amino 4 hydroxy 6 hydroxymethyl 7 8 dihydropteridine diphosphate | cytosol | - | WP_074633611.1 | -
FOLD3: Dihydropteroate synthase | 4-Aminobenzoate + 2 Amino 4 hydroxy 6 hydroxymethyl 7 8 dihydropteridine diphosphate → Dihydropteroate + Diphosphate | cytosol | 2.5.1.15 | WP_081346639.1 | -
MTHFD: Methylenetetrahydrofolate dehydrogenase (NADP) | 5,10-Methylenetetrahydrofolate + NADP+ ⇌ 5,10-Methenyltetrahydrofolate + NADPH | cytosol | 1.5.1.5 | WP_074630912.1 | -
MTHFC: Methenyltetrahydrofolate cyclohydrolase | H2O + 5,10-Methenyltetrahydrofolate ⇌ 10-Formyltetrahydrofolate + H+ | cytosol | 3.5.4.9 | WP_074630912.1 | -
THFAT: Tetrahydrofolate aminomethyltransferase | H2O + 5,10-Methenyltetrahydrofolate → 5-Formyltetrahydrofolate + H+ | cytosol | 2.1.2.10 | WP_074630661.1 | -
FOMETRi: Aminomethyltransferase | 5-Formyltetrahydrofolate + H+ → H2O + 5,10-Methenyltetrahydrofolate | cytosol | 2.1.2.10 | WP_074630610.1 | -
FTHFCL: 5 formethyltetrahydrofolate cyclo ligase | 5-Formyltetrahydrofolate + ATP → ADP + 5,10-Methenyltetrahydrofolate + Phosphate | cytosol | 6.3.3.2 | WP_074630610.1 | -
MTHFR3: 5 10 methylenetetrahydrofolatereductase  NADPH | 2 H+ + 5,10-Methylenetetrahydrofolate + NADPH → 5-Methyltetrahydrofolate + NADP+ | cytosol | 1.5.1.20 | WP_074630875.1 | -
DHFOR2: Dihydrofolate reductase | 7,8-Dihydrofolate + NADP+ ⇌ NADPH + Folate | cytosol | - | WP_074633443.1 | -
FOLR2: Folate reductase | NADPH + Folate → 7,8-Dihydrofolate + NADP+ | cytosol | 1.5.1.3 | WP_074633443.1 | -

Genes: WP_074633443.1, WP_081346639.1, WP_074630610.1, WP_074633611.1, WP_074630912.1, WP_074630875.1, WP_074630661.1